One subsystem of model_alt (HerbertYao/algal-pcFBA), a genome-scale metabolic model of Chlamydomonas reinhardtii: 31 reactions and 22 genes.

1. isopentenyl-diphosphate Delta-isomerase
   Isopentenyl diphosphate + 4.2735 enzyme_IDI => Dimethylallyl diphosphate + 4.2735 enzyme_IDI_rev  (cytosol)
   Genes: Cre08.g381800.t1.1 [Cre08.g381800] or Cre11.g467544.t1.1 [Cre11.g467544]

2. geranyl pyrophosphate synthase
   Dimethylallyl diphosphate + Isopentenyl diphosphate + 4.2735 enzyme_GPPS => Geranyl diphosphate + Diphosphate + 4.2735 enzyme_GPPS_rev  (cytosol)
   Genes: Cre12.g484200.t1.2 [Cre12.g484200] or Cre12.g511700.t1.2 [Cre12.g511700]

3. farnesyl pyrophosphate synthase
   Geranyl diphosphate + Isopentenyl diphosphate + 4.2735 enzyme_FPPS => trans,trans-Farnesyl diphosphate + Diphosphate + 4.2735 enzyme_FPPS_rev  (cytosol)
   Genes: Cre03.g207700.t1.1 [Cre03.g207700]

4. presqualene-diphosphate synthase, EC 2.5.1.103, 2.5.1.21, 2.5.1.96
   2 trans,trans-Farnesyl diphosphate + 4.2735 enzyme_PSPPS => Diphosphate + Presqualene diphosphate + 4.2735 enzyme_PSPPS_rev  (cytosol)
   Genes: Cre03.g175250.t1.2 [Cre03.g175250]

5. squalene synthase, EC 1.3.1.96, 2.5.1.21
   H+ + NADPH + Presqualene diphosphate + 4.2735 enzyme_SS => NADP+ + Diphosphate + Squalene + 4.2735 enzyme_SS_rev  (cytosol)
   Genes: Cre03.g175250.t1.2 [Cre03.g175250]

6. squalene monooxygenase, EC 1.14.13.132, 1.14.14.17, 1.14.99.7
   H+ + NADPH + O2 + Squalene + 4.2735 enzyme_SMO <=> H2O + NADP+ + (S)-Squalene-2,3-epoxide + 4.2735 enzyme_SMO_rev  (cytosol)
   Genes: Cre17.g734644.t1.1 [Cre17.g734644]

7. cycloartenol synthase, EC 5.4.99.8
   (S)-Squalene-2,3-epoxide + 4.2735 enzyme_CAS <=> Cycloartenol + 4.2735 enzyme_CAS_rev  (cytosol)
   Genes: Cre01.g011100.t1.2 [Cre01.g011100]

8. cycloartenol 24-C-methyltransferase, EC 2.1.1.142, 2.1.1.41
   S-Adenosyl-L-methionine + Cycloartenol + 4.2735 enzyme_CYARTMT <=> S-Adenosyl-L-homocysteine + H+ + 24-Methylenecycloartanol + 4.2735 enzyme_CYARTMT_rev  (cytosol)
   Genes: Cre12.g503650.t1.2 [Cre12.g503650]

9. cycloeucalenol synthase
   2 H+ + 24-Methylenecycloartanol + NADPH + 2 O2 <=> Cycloeucalenol + Formate + 2 H2O + NADP+  (cytosol)

10. cycloeucalenol cycloisomerase, EC 5.5.1.9
   Cycloeucalenol + 4.2735 enzyme_CYEUOLCYCI <=> Obtusifoliol + 4.2735 enzyme_CYEUOLCYCI_rev  (cytosol)
   Genes: Cre16.g657300.t1.2 [Cre16.g657300]

11. obtusifoliol,NADPH:oxygen oxidoreductase (14-methyl cleaving), EC 1.14.13.70
   2 H+ + 3 NADPH + 3 O2 + Obtusifoliol + 4.2735 enzyme_OBFOOLOR => Formate + 4 H2O + 4alpha-Methyl-5alpha-ergosta-8,14,24(28)-trien-3beta-ol + 3 NADP+ + 4.2735 enzyme_OBFOOLOR_rev  (cytosol)
   Genes: Cre02.g092350.t1.2 [Cre02.g092350]

12. 4alpha-methylzymosterol demethylase
   4alpha-Methylzymosterol + 2 H+ + NADPH + 2 O2 <=> Formate + 2 H2O + NADP+ + Zymosterol  (cytosol)

13. lanosterol,NADPH:oxygen oxidoreductase (14-methyl cleaving)
   2 H+ + Lanosterol + 3 NADPH + 3 O2 + 4.2735 enzyme_LNS14DM <=> 4,4-Dimethyl-5alpha-cholesta-8,14,24-trien-3beta-ol + Formate + 4 H2O + 3 NADP+ + 4.2735 enzyme_LNS14DM_rev  (cytosol)
   Genes: Cre02.g092350.t1.2 [Cre02.g092350]

14. 4,4-dimethyl-5alpha-cholesta-8,24-dien-3beta-ol:NADP+ D14-oxidoreductase
   4,4-Dimethyl-5alpha-cholesta-8,14,24-trien-3beta-ol + H+ + NADPH + 4.2735 enzyme_44MZYMOR <=> 4,4-dimethyl-5alpha-cholesta-8,24-dien-3beta-ol + NADP+ + 4.2735 enzyme_44MZYMOR_rev  (cytosol)
   Genes: Cre02.g076800.t1.2 [Cre02.g076800]

15. 4,4-dimethyl-5alpha-cholesta-8,24-dien-3beta-ol monooxygenase
   4,4-dimethyl-5alpha-cholesta-8,24-dien-3beta-ol + 2 H+ + 3 NADPH + 3 O2 + 4.2735 enzyme_44MZYMMO <=> 4alpha-Methylzymosterol-4-carboxylate + 4 H2O + 3 NADP+ + 4.2735 enzyme_44MZYMMO_rev  (cytosol)
   Genes: Cre02.g103500.t1.2 [Cre02.g103500]

16. 4alpha-methylzymosterol-4-carboxylate 3-dehydrogenase (decarboxylating)
   4alpha-Methylzymosterol-4-carboxylate + NADP+ + 4.2735 enzyme_4MZYMCODH => 3-Keto-4-methylzymosterol + CO2 + NADPH + 4.2735 enzyme_4MZYMCODH_rev  (cytosol)
   Genes: Cre12.g518650.t1.2 [Cre12.g518650] or Cre10.g442200.t1.2 [Cre10.g442200]

17. 4alpha-methylzymosterol reductase
   3-Keto-4-methylzymosterol + 2 H2O + NADP+ <=> 4alpha-Methylzymosterol + H+ + NADPH + O2  (cytosol)

18. delta8,24-cholestadien-3beta-ol delta7-delta8-isomerase, EC 5.3.3.5
   Zymosterol + 4.2735 enzyme_CHLSTI => 5alpha-Cholesta-7,24-dien-3beta-ol + 4.2735 enzyme_CHLSTI_rev  (cytosol)
   Genes: Cre12.g557900.t1.2 [Cre12.g557900] or Cre12.g557950.t1.2 [Cre12.g557950]

19. 7-dehydrodesmosterol desaturase
   5alpha-Cholesta-7,24-dien-3beta-ol + FAD <=> 7-Dehydrodesmosterol + FADH2  (cytosol)

20. desmosterol desaturase
   7-Dehydrodesmosterol + FADH2 <=> Desmosterol + FAD  (cytosol)

21. desmosterol reductase, EC 1.3.1.72
   Desmosterol + H+ + NADPH => Cholesterol + NADP+  (cytosol)

22. 7-dehydroesmosterol reductase, EC 1.3.1.72
   7-Dehydrodesmosterol + H+ + NADPH => Cholesta-5,7-dien-3beta-ol + NADP+  (cytosol)

23. vitamin D3 synthesis (non-enzymatic, UV-light requiring)
   Cholesta-5,7-dien-3beta-ol + photon (281 to 306 nm, UVB) => Vitamin D3  (cytosol)

24. calcidiol synthase
   Reduced ferredoxin + O2 + Vitamin D3 + 4.2735 enzyme_CADS <=> 25-Hydroxyvitamin D3 + Oxidized ferredoxin + H2O + 4.2735 enzyme_CADS_rev  (cytosol)
   Genes: Cre01.g006100.t1.2 [Cre01.g006100] or Cre12.g487900.t1.2 [Cre12.g487900] or Cre06.g291650.t1.2 [Cre06.g291650]

25. calcidiol 1-monooxygenase, EC 1.14.13.13
   25-Hydroxyvitamin D3 + H+ + NADPH + O2 + 4.2735 enzyme_CADMO <=> Calcitriol + H2O + NADP+ + 4.2735 enzyme_CADMO_rev  (cytosol)
   Genes: Cre16.g659200.t1.1 [Cre16.g659200]

26. 5alpha-cholesta-7,24-dien-3beta-ol D24-reductase, EC 1.3.1.72
   5alpha-Cholesta-7,24-dien-3beta-ol + H+ + NADPH => Lathosterol + NADP+  (cytosol)

27. lathosterol, NADPH:oxygen 5-oxidoreductase, EC 1.14.21.6
   H+ + Lathosterol + NADPH + O2 + 4.2735 enzyme_LTHSTRLOR => Cholesta-5,7-dien-3beta-ol + 2 H2O + NADP+ + 4.2735 enzyme_LTHSTRLOR_rev  (cytosol)
   Genes: Cre16.g663950.t1.2 [Cre16.g663950]

28. zymosterol reductase, EC 1.3.1.72
   H+ + NADPH + Zymosterol => NADP+ + Zymostenol  (cytosol)

29. 5alpha-cholest-7-en-3beta-ol delta7-delta8-isomerase, EC 5.3.3.5
   Zymostenol + 4.2735 enzyme_CHLSTD78I => Lathosterol + 4.2735 enzyme_CHLSTD78I_rev  (cytosol)
   Genes: Cre12.g557900.t1.2 [Cre12.g557900] or Cre12.g557950.t1.2 [Cre12.g557950]

30. 4alpha-methyl-5alpha-ergosta-8,14,24(28)-trien-3beta-ol reductase, EC 1.3.1.70
   H+ + 4alpha-Methyl-5alpha-ergosta-8,14,24(28)-trien-3beta-ol + NADPH + 4.2735 enzyme_MERGTROLR <=> 4alpha-Methylfecosterol + NADP+ + 4.2735 enzyme_MERGTROLR_rev  (cytosol)
   Genes: Cre02.g076800.t1.2 [Cre02.g076800]

31. lanosterol synthase
   (S)-Squalene-2,3-epoxide <=> Lanosterol  (cytosol)

Genes: Cre02.g103500.t1.2, Cre02.g076800.t1.2, Cre16.g659200.t1.1, Cre01.g006100.t1.2, Cre12.g487900.t1.2, Cre06.g291650.t1.2, Cre01.g011100.t1.2, Cre12.g503650.t1.2, Cre16.g657300.t1.2, Cre02.g092350.t1.2, Cre17.g734644.t1.1, Cre12.g518650.t1.2, Cre10.g442200.t1.2, Cre12.g557900.t1.2, Cre12.g557950.t1.2, Cre03.g207700.t1.1, Cre12.g484200.t1.2, Cre12.g511700.t1.2, Cre08.g381800.t1.1, Cre11.g467544.t1.1, Cre16.g663950.t1.2, Cre03.g175250.t1.2

Subsystem: Biosynthesis of steroids